One subsystem of bin_024 (David-Lee86/min-com-choc), a genome-scale metabolic model of an organism or community that the file does not name: 3 reactions and 5 genes.

- H+ + sulfate + ATP => adenosine 5'-phosphosulfate + diphosphate in the cytosol. ATP:sulfate adenylyltransferase, encoded by (bin_024_contig81_69813_70643_+) or (bin_024_contig81_70645_72525_+).
- adenosine 5'-phosphosulfate + a reduced thioredoxin => sulfite + AMP + an oxidized thioredoxin + 2 H+ in the cytosol. AMP,sulfite:thioredoxin-disulfide oxidoreductase (adenosine-5'-phosphosulfate-forming), encoded by bin_024_contig81_69118_69798_+.
- sulfite + 3 NADPH + 5 H+ => hydrogen sulfide + 3 NADP+ + 3 H2O in the cytosol. hydrogen-sulfide:NADP+ oxidoreductase, encoded by (bin_024_contig90_6669_10595_+) or (bin_024_contig43_2401_2679_-).

Subsystem: assimilatory sulfate reduction III